A KEGG organism pathway
Organism: Enterobacter lignolyticus G5 (Prokaryotes > Bacteria > Enterobacteria > Pluralibacter)
Derived from the reference map by orthology, which does not show that the pathway is active here.

## Reactions
1D-myo-Inositol 3-phosphate => myo-Inositol. 1D-myo-Inositol 3-phosphate + H2O <=> myo-Inositol + Orthophosphate (R01187, EC 3.1.3.25). Catalysed by myo-inositol-1(or 4)-monophosphatase: AO703_15745.
Inositol 1-phosphate => myo-Inositol. Inositol 1-phosphate + H2O <=> myo-Inositol + Orthophosphate (R01185, EC 3.1.3.25). Catalysed by myo-inositol-1(or 4)-monophosphatase: AO703_15745.
myo-Inositol <=> 2,4,6/3,5-Pentahydroxycyclohexanone. myo-Inositol + NAD+ <=> 2,4,6/3,5-Pentahydroxycyclohexanone + NADH + H+ (R01183, EC 1.1.1.18). Catalysed by myo-inositol 2-dehydrogenase / D-chiro-inositol 1-dehydrogenase: AO703_15565, AO703_18125, AO703_18135.
2,4,6/3,5-Pentahydroxycyclohexanone <=> 3D-3,5/4-Trihydroxycyclohexane-1,2-dione. 2,4,6/3,5-Pentahydroxycyclohexanone <=> 3D-3,5/4-Trihydroxycyclohexane-1,2-dione + H2O (R02782, EC 4.2.1.44). Catalysed by inosose dehydratase: AO703_15535, AO703_18145.
3D-3,5/4-Trihydroxycyclohexane-1,2-dione => 5-Deoxy-D-glucuronate. 3D-3,5/4-Trihydroxycyclohexane-1,2-dione + H2O <=> 5-Deoxy-D-glucuronate (R08603, EC 3.7.1.22). Catalysed by 3D-(3,5/4)-trihydroxycyclohexane-1,2-dione acylhydrolase (decyclizing): AO703_15570, AO703_18105.
5-Deoxy-D-glucuronate <=> 2-Deoxy-5-keto-D-gluconic acid (R08503, EC 5.3.1.30). Catalysed by 5-deoxy-glucuronate isomerase: AO703_15530, AO703_18100.
2-Deoxy-5-keto-D-gluconic acid => 2-Deoxy-5-keto-D-gluconic acid 6-phosphate. 2-Deoxy-5-keto-D-gluconic acid + ATP <=> 2-Deoxy-5-keto-D-gluconic acid 6-phosphate + ADP (R05661, EC 2.7.1.92). Catalysed by 5-dehydro-2-deoxygluconokinase: AO703_15540, AO703_18110.
3-Oxopropanoate => Acetyl-CoA. 3-Oxopropanoate + CoA + NAD+ <=> Acetyl-CoA + CO2 + NADH + H+ (R00705, EC 1.2.1.18, 1.2.1.27). Catalysed by malonate-semialdehyde dehydrogenase (acetylating) / methylmalonate-semialdehyde dehydrogenase: AO703_15575, AO703_18095.
3-Oxopropanoate => Acetyl-CoA. 3-Oxopropanoate + CoA + NADP+ <=> Acetyl-CoA + CO2 + NADPH + H+ (R00706, EC 1.2.1.18). Catalysed by malonate-semialdehyde dehydrogenase (acetylating) / methylmalonate-semialdehyde dehydrogenase: AO703_15575, AO703_18095.
Glycerone phosphate => D-Glyceraldehyde 3-phosphate. D-Glyceraldehyde 3-phosphate <=> Glycerone phosphate (R01015, EC 5.3.1.1). Catalysed by triosephosphate isomerase (TIM): AO703_20980.
myo-Inositol 4-phosphate => myo-Inositol. myo-Inositol 4-phosphate + H2O <=> myo-Inositol + Orthophosphate (R01186, EC 3.1.3.25). Catalysed by myo-inositol-1(or 4)-monophosphatase: AO703_15745.
1D-chiro-Inositol <=> 1-Keto-D-chiro-inositol. 1D-chiro-Inositol + NAD+ <=> 1-Keto-D-chiro-inositol + NADH + H+ (R09951, EC 1.1.1.369). Catalysed by myo-inositol 2-dehydrogenase / D-chiro-inositol 1-dehydrogenase: AO703_15565, AO703_18125, AO703_18135.

This pathway is Inositol phosphate metabolism - Enterobacter lignolyticus G5.
KEGG pathway kle00562
Class: Metabolism > Carbohydrate metabolism
